Pathway: Peptidoglycan biosynthesis - Anaplasma marginale Dawn
KEGG pathway amw00550
Organism: Anaplasma marginale Dawn (Prokaryotes > Bacteria > Alphaproteobacteria > Anaplasma)
Genes are placed on KEGG's reference pathway by orthology. The organism may not use every step.
Class: Metabolism > Glycan biosynthesis and metabolism

## Reactions
UDP-N-acetyl-3-(1-carboxyvinyl)-D-glucosamine => UDP-N-acetylmuramate. UDP-N-acetylmuramate + NAD+ <=> UDP-N-acetyl-3-(1-carboxyvinyl)-D-glucosamine + NADH + H+ (R03191, EC 1.3.1.98). Catalysed by UDP-N-acetylmuramate dehydrogenase: U370_02670.
UDP-N-acetylmuramoyl-L-alanine => UDP-N-acetylmuramoyl-L-alanyl-D-glutamate. ATP + UDP-N-acetylmuramoyl-L-alanine + D-Glutamate <=> ADP + Orthophosphate + UDP-N-acetylmuramoyl-L-alanyl-D-glutamate (R02783, EC 6.3.2.9). Catalysed by UDP-N-acetylmuramoylalanine--D-glutamate ligase: U370_00900.
UDP-N-acetylmuramoyl-L-alanyl-gamma-D-glutamyl-L-lysine + D-Alanyl-D-alanine => UDPMurNAc(oyl-L-Ala-D-gamma-Glu-L-Lys-D-Ala-D-Ala). ATP + UDP-N-acetylmuramoyl-L-alanyl-gamma-D-glutamyl-L-lysine + D-Alanyl-D-alanine <=> ADP + Orthophosphate + UDPMurNAc(oyl-L-Ala-D-gamma-Glu-L-Lys-D-Ala-D-Ala) (R04573, EC 6.3.2.10). Catalysed by UDP-N-acetylmuramoyl-tripeptide--D-alanyl-D-alanine ligase: U370_03015.
UDPMurNAc(oyl-L-Ala-D-gamma-Glu-L-Lys-D-Ala-D-Ala) + di-trans,poly-cis-Undecaprenyl phosphate => MurAc(oyl-L-Ala-D-gamma-Glu-L-Lys-D-Ala-D-Ala)-diphospho-undecaprenol. UDPMurNAc(oyl-L-Ala-D-gamma-Glu-L-Lys-D-Ala-D-Ala) + di-trans,poly-cis-Undecaprenyl phosphate <=> UMP + MurAc(oyl-L-Ala-D-gamma-Glu-L-Lys-D-Ala-D-Ala)-diphospho-undecaprenol (R05629, EC 2.7.8.13). Catalysed by phospho-N-acetylmuramoyl-pentapeptide-transferase: U370_04505.
MurAc(oyl-L-Ala-D-gamma-Glu-L-Lys-D-Ala-D-Ala)-diphospho-undecaprenol => Undecaprenyl-diphospho-N-acetylmuramoyl-(N-acetylglucosamine)-L-alanyl-gamma-D-glutamyl-L-lysyl-D-alanyl-D-alanine. MurAc(oyl-L-Ala-D-gamma-Glu-L-Lys-D-Ala-D-Ala)-diphospho-undecaprenol + UDP-N-acetyl-alpha-D-glucosamine <=> Undecaprenyl-diphospho-N-acetylmuramoyl-(N-acetylglucosamine)-L-alanyl-gamma-D-glutamyl-L-lysyl-D-alanyl-D-alanine + UDP (R05662, EC 2.4.1.227). Catalysed by UDP-N-acetylglucosamine--N-acetylmuramyl-(pentapeptide) pyrophosphoryl-undecaprenol N-acetylglucosamine transferase: U370_01765.
UDP-N-acetylmuramoyl-L-alanyl-D-glutamate => UDP-N-acetylmuramoyl-L-alanyl-gamma-D-glutamyl-meso-2,6-diaminopimelate. ATP + UDP-N-acetylmuramoyl-L-alanyl-D-glutamate + meso-2,6-Diaminoheptanedioate <=> ADP + Orthophosphate + UDP-N-acetylmuramoyl-L-alanyl-gamma-D-glutamyl-meso-2,6-diaminopimelate (R02788, EC 6.3.2.13). Catalysed by UDP-N-acetylmuramoyl-L-alanyl-D-glutamate--2,6-diaminopimelate ligase: U370_01045.
UDP-N-acetylmuramoyl-L-alanyl-gamma-D-glutamyl-meso-2,6-diaminopimelate + D-Alanyl-D-alanine => UDP-N-acetylmuramoyl-L-alanyl-D-glutamyl-6-carboxy-L-lysyl-D-alanyl-D-alanine. ATP + UDP-N-acetylmuramoyl-L-alanyl-gamma-D-glutamyl-meso-2,6-diaminopimelate + D-Alanyl-D-alanine <=> ADP + Orthophosphate + UDP-N-acetylmuramoyl-L-alanyl-D-glutamyl-6-carboxy-L-lysyl-D-alanyl-D-alanine (R04617, EC 6.3.2.10). Catalysed by UDP-N-acetylmuramoyl-tripeptide--D-alanyl-D-alanine ligase: U370_03015.
UDP-N-acetylmuramoyl-L-alanyl-D-glutamyl-6-carboxy-L-lysyl-D-alanyl-D-alanine + di-trans,poly-cis-Undecaprenyl phosphate => Undecaprenyl-diphospho-N-acetylmuramoyl-L-alanyl-D-glutamyl-meso-2,6-diaminopimeloyl-D-alanyl-D-alanine. UDP-N-acetylmuramoyl-L-alanyl-D-glutamyl-6-carboxy-L-lysyl-D-alanyl-D-alanine + di-trans,poly-cis-Undecaprenyl phosphate <=> UMP + Undecaprenyl-diphospho-N-acetylmuramoyl-L-alanyl-D-glutamyl-meso-2,6-diaminopimeloyl-D-alanyl-D-alanine (R05630, EC 2.7.8.13). Catalysed by phospho-N-acetylmuramoyl-pentapeptide-transferase: U370_04505.
Undecaprenyl-diphospho-N-acetylmuramoyl-L-alanyl-D-glutamyl-meso-2,6-diaminopimeloyl-D-alanyl-D-alanine => Undecaprenyl-diphospho-N-acetylmuramoyl-(N-acetylglucosamine)-L-alanyl-D-glutamyl-meso-2,6-diaminopimeloyl-D-alanyl-D-alanine. Undecaprenyl-diphospho-N-acetylmuramoyl-L-alanyl-D-glutamyl-meso-2,6-diaminopimeloyl-D-alanyl-D-alanine + UDP-N-acetyl-alpha-D-glucosamine <=> Undecaprenyl-diphospho-N-acetylmuramoyl-(N-acetylglucosamine)-L-alanyl-D-glutamyl-meso-2,6-diaminopimeloyl-D-alanyl-D-alanine + UDP (R05032, EC 2.4.1.227). Catalysed by UDP-N-acetylglucosamine--N-acetylmuramyl-(pentapeptide) pyrophosphoryl-undecaprenol N-acetylglucosamine transferase: U370_01765.
UDP-N-acetyl-3-(1-carboxyvinyl)-D-glucosamine => UDP-N-acetylmuramate. UDP-N-acetylmuramate + NADP+ <=> UDP-N-acetyl-3-(1-carboxyvinyl)-D-glucosamine + NADPH + H+ (R03192, EC 1.3.1.98). Catalysed by UDP-N-acetylmuramate dehydrogenase: U370_02670.
D-Alanine <=> D-Alanyl-D-alanine. ATP + 2 D-Alanine <=> ADP + Orthophosphate + D-Alanyl-D-alanine (R01150, EC 6.3.2.4). Catalysed by D-alanine-D-alanine ligase: U370_00770.
trans,trans-Farnesyl diphosphate => di-trans,poly-cis-Undecaprenyl diphosphate. trans,trans-Farnesyl diphosphate + 8 Isopentenyl diphosphate <=> di-trans,poly-cis-Undecaprenyl diphosphate + 8 Diphosphate (R06447, EC 2.5.1.31). Catalysed by undecaprenyl diphosphate synthase: U370_00485.

## Other genes on the map
U370_00020: rod shape-determining protein RodA [K05837; EC 2.4.99.28]
U370_01560: penicillin-binding protein [K03587; EC 3.4.16.4]
